Glycerophospholipid metabolism in Staphylococcus aureus M0350 (part 2 of 2)
Subsystem of AGORA2 Staphylococcus aureus M0350, a genome-scale metabolic model of Staphylococcus aureus M0350, version 2.01. It holds 160 reactions and 22 genes.

- CDP-1,2-diisotetradecanoylglycerol (12-methyl-tridecanoyl, iso-C14) + Glycerol 3-phosphate → CMP + H+ + Phosphatidylglycerophosphate (12-methyltridecanoyl, iso-C14) in the cytosol. isotetradecanoyl-CDPdiacylglycerolsn-glycerol-3-phosphate 3-phosphatidyltransferase (EC 2.7.8.5), encoded by UGU_RS13085. MetaNetX MNXR28718.
- Glycerol 3-phosphate + H+ + fa3coa,Iso-C15:0 CoA Isopentadecanoyl-CoA → 1-isopentadecanoyl-sn-glycerol 3-phosphate (13-methyl-tetradecanoyl, iso-C15) + CoA in the cytosol. isopentadecanoyl-glycerol-3-phosphate O-acyltransferase (EC 2.3.1.15), encoded by UGU_RS12810 and UGU_RS13435. MetaNetX MNXR28665.
- 1-isopentadecanoyl-sn-glycerol 3-phosphate (13-methyl-tetradecanoyl, iso-C15) + fa3coa,Iso-C15:0 CoA Isopentadecanoyl-CoA → CoA + H+ + 1,2-diisopentadecanoyl-sn-glycerol 3-phosphate (13-methyl-tetradecanoyl, iso-C15) in the cytosol. isopentadecanoyl-1-acylglycerol-3-phosphate O-acyltransferase (EC 2.3.1.51), encoded by UGU_RS15550. MetaNetX MNXR28674.
- CTP + H+ + 1,2-diisopentadecanoyl-sn-glycerol 3-phosphate (13-methyl-tetradecanoyl, iso-C15) → CDP-1,2-diisopentadecanoylglycerol (13-methyl-tetradecanoyl, iso-C15) + Diphosphate in the cytosol. isopentadecanoyl-phosphatidate cytidylyltransferase (EC 2.7.7.41), encoded by UGU_RS12975. MetaNetX MNXR80504.
- CDP-1,2-diisopentadecanoylglycerol (13-methyl-tetradecanoyl, iso-C15) + Glycerol 3-phosphate → CMP + H+ + Phosphatidylglycerophosphate (13-methyltetradecanoyl, iso-C15) in the cytosol. isopentadecanoyl-CDPdiacylglycerolsn-glycerol-3-phosphate 3-phosphatidyltransferase (EC 2.7.8.5), encoded by UGU_RS13085. MetaNetX MNXR28719.
- Glycerol 3-phosphate + H+ + fa6coa,Iso-C16:0 CoA Isohexadecanoyl-CoA → 1-isohexadecanoyl-sn-glycerol 3-phosphate (14-methyl-pentadecanoyl, iso-C16) + CoA in the cytosol. isohexadecanoyl-glycerol-3-phosphate O-acyltransferase (EC 2.3.1.15), encoded by UGU_RS12810 and UGU_RS13435. MetaNetX MNXR28667.
- 1-isohexadecanoyl-sn-glycerol 3-phosphate (14-methyl-pentadecanoyl, iso-C16) + fa6coa,Iso-C16:0 CoA Isohexadecanoyl-CoA → CoA + H+ + 1,2-diisohexadecanoyl-sn-glycerol 3-phosphate (14-methyl-pentadecanoyl, iso-C16) in the cytosol. isohexadecanoyl-1-acylglycerol-3-phosphate O-acyltransferase (EC 2.3.1.51), encoded by UGU_RS15550. MetaNetX MNXR28676.
- CTP + H+ + 1,2-diisohexadecanoyl-sn-glycerol 3-phosphate (14-methyl-pentadecanoyl, iso-C16) → CDP-1,2-diisohexadecanoylglycerol (14-methyl-pentadecanoyl, iso-C16) + Diphosphate in the cytosol. isohexadecanoyl-phosphatidate cytidylyltransferase (EC 2.7.7.41), encoded by UGU_RS12975. MetaNetX MNXR80506.
- CDP-1,2-diisohexadecanoylglycerol (14-methyl-pentadecanoyl, iso-C16) + Glycerol 3-phosphate → CMP + H+ + Phosphatidylglycerophosphate (14-methylpentadecanoyl, iso-C16) in the cytosol. isohexadecanoyl-CDPdiacylglycerolsn-glycerol-3-phosphate 3-phosphatidyltransferase (EC 2.7.8.5), encoded by UGU_RS13085. MetaNetX MNXR28721.
- Glycerol 3-phosphate + fa11coa, Iso-C17:0 CoA Isoheptadecanoyl-CoA → 1-isoheptadecanoyl-sn-glycerol 3-phosphate (15-methyl-hexadecanoyl, iso-C17) + CoA in the cytosol. isoheptadecanoyl-glycerol-3-phosphate O-acyltransferase (EC 2.3.1.15), encoded by UGU_RS13435 and UGU_RS12810. MetaNetX MNXR28662.
- 1-isoheptadecanoyl-sn-glycerol 3-phosphate (15-methyl-hexadecanoyl, iso-C17) + fa11coa, Iso-C17:0 CoA Isoheptadecanoyl-CoA → CoA + 1,2-diisoheptadecanoyl-sn-glycerol 3-phosphate (15-methyl-hexadecanoyl, iso-C17) in the cytosol. isoheptadecanoyl-1-acylglycerol-3-phosphate O-acyltransferase (EC 2.3.1.51), encoded by UGU_RS15550. MetaNetX MNXR28672.
- CTP + H+ + 1,2-diisoheptadecanoyl-sn-glycerol 3-phosphate (15-methyl-hexadecanoyl, iso-C17) → CDP-1,2-diisoheptadecanoylglycerol (15-methyl-hexadecanoyl, iso-C17) + Diphosphate in the cytosol. isoheptadecanoyl-phosphatidate cytidylyltransferase (EC 2.7.7.41), encoded by UGU_RS12975. MetaNetX MNXR80501.
- CDP-1,2-diisoheptadecanoylglycerol (15-methyl-hexadecanoyl, iso-C17) + Glycerol 3-phosphate → CMP + H+ + Phosphatidylglycerophosphate (15-methyl-hexadecanoyl, iso-C17) in the cytosol. isoheptadecanoyl-CDPdiacylglycerolsn-glycerol-3-phosphate 3-phosphatidyltransferase (EC 2.7.8.5), encoded by UGU_RS13085. MetaNetX MNXR28716.
- H2O + Phosphatidylglycerophosphate (15-methyl-hexadecanoyl, iso-C17) → Phosphatidylglycerol (15-methyl-hexadecanoyl, iso-C17) + phosphate in the cytosol. isoheptadecanoyl-Phosphatidylglycerophosphate phosphohydrolase (EC 3.1.3.27), no gene assigned. MetaNetX MNXR28722.
- CDP-1,2-diisoheptadecanoylglycerol (15-methyl-hexadecanoyl, iso-C17) + L-serine → CMP + H+ + Phosphatidylserine (15-methyl-hexadecanoyl, iso-C17) in the cytosol. isoheptadecanoyl-CDPdiacylglycerol-serine O-phosphatidyltransferase (EC 2.7.8.8), no gene assigned. MetaNetX MNXR28683.
- H+ + Phosphatidylserine (15-methyl-hexadecanoyl, iso-C17) → CO2 + Phosphatidylethanolamine (15-methyl-hexadecanoyl, iso-C17) in the cytosol. isoheptadecanoyl-phosphatidylserine decarboxylase (EC 4.1.1.65), no gene assigned. MetaNetX MNXR28689.
- H2O + 1,2-diisoheptadecanoyl-sn-glycerol 3-phosphate (15-methyl-hexadecanoyl, iso-C17) → 1,2-Diisoheptadecanoyl-sn-glycerol + phosphate in the cytosol. isoheptadecanoyl-phosphatidic acid phosphatase (EC 3.1.3.4), no gene assigned. MetaNetX MNXR28695.
- 1,2-Diisoheptadecanoyl-sn-glycerol + ATP → ADP + H+ + 1,2-diisoheptadecanoyl-sn-glycerol 3-phosphate (15-methyl-hexadecanoyl, iso-C17) in the cytosol. isoheptadecanoyl-Diacylglycerol kinase (EC 2.7.1.107), encoded by UGU_RS14795. MetaNetX MNXR28710.
- CTP + Glycerol 3-phosphate + H+ → CDPglycerol + Diphosphate in the cytosol. glycerol-3-phosphate cytidylyltransferase (EC 2.7.7.39), encoded by UGU_RS10030. MetaNetX MNXR99874.
- Glycerol 3-phosphate + NAD+ ⇌ Dihydroxyacetone phosphate + H+ + NADH in the cytosol. Glycerol-3-Phosphate Dehydrogenase (NAD) (EC 1.1.1.94), encoded by UGU_RS14015. MetaNetX MNXR2438.
- Dihydroxyacetone phosphate + H2O → glycerone + phosphate in the cytosol. Alkaline Phosphatase (EC 3.1.3.1), encoded by UGU_RS06560. MetaNetX MNXR662.
- Glycerol 3-phosphate + NADP+ → Dihydroxyacetone phosphate + H+ + NADPH in the cytosol. glycerol-3-phosphate dehydrogenase (NADP) (EC 1.1.1.94), encoded by UGU_RS14015. Rhea 11099; KEGG R00844; MetaNetX MNXR99877.
- Glycerol 3-phosphate + Ubiquinone-8 → Dihydroxyacetone phosphate + Ubiquinol-8 in the cytosol. glycerol-3-phosphate dehydrogenase (ubiquinone-8) (EC 1.1.99.5), encoded by UGU_RS13170. MetaNetX MNXR69074.
- Glycerol 3-phosphate + Menaquinone 8 → Dihydroxyacetone phosphate + Menaquinol 8 in the cytosol. glycerol-3-phosphate dehydrogenase (menaquinone-8) (EC 1.1.99.5), encoded by UGU_RS13170. MetaNetX MNXR26706.
- 2-Demethylmenaquinone 8 + Glycerol 3-phosphate → 2-Demethylmenaquinol 8 + Dihydroxyacetone phosphate in the cytosol. glycerol-3-phosphate dehydrogenase (demethylmenaquinone-8) (EC 1.1.99.5), encoded by UGU_RS13170. MetaNetX MNXR69075.
- FAD + Glycerol 3-phosphate → Dihydroxyacetone phosphate + FADH2 in the cytosol. glycerol 3 phosphate dehydrogenase FAD irreversible, encoded by UGU_RS13170.
- CDP-1,2-dioctadecanoylglycerol + L-serine → CMP + H+ + phosphatidylserine (dioctadecanoyl, n-C18:0) in the cytosol. Phosphatidylserine syntase (n-C18:0) (EC 2.7.8.8), no gene assigned. MetaNetX MNXR69817.
- H+ + phosphatidylserine (dioctadecanoyl, n-C18:0) → CO2 + phosphatidylethanolamine (dioctadecanoyl, n-C18:0) in the cytosol. Phosphatidylserine decarboxylase (n-C18:0) (EC 4.1.1.65), no gene assigned. MetaNetX MNXR69806.
- 1,2-Dianteisopentadecanoyl-sn-glycerol + UDPglucose ⇌ H+ + Monoglucosyl-1,2 dianteisopentadecanoylglycerol + UDP in the cytosol. anteisopentadecanoyl-UDP-glucosyltransferase (monoglucosyl), encoded by UGU_RS11770. MetaNetX MNXR80532.
- Monoglucosyl-1,2 dianteisopentadecanoylglycerol + UDPglucose ⇌ Diglucosyl-1,2 dianteisopentadecanoylglycerol + H+ + UDP in the cytosol. anteisopentadecanoyl-UDP-glucosyltransferase (diglucosyl), encoded by UGU_RS11770. MetaNetX MNXR80523.
- ATP + CoA + Pimelate → AMP + Pimeloyl-CoA + Diphosphate in the cytosol. 6-carboxyhexanoate-CoA ligase (EC 6.2.1.14), no gene assigned. MetaNetX MNXR1141.
- 1,2-Diacyl-sn-glycerol (didodecanoyl, n-C12:0) + ATP → ADP + H+ + 1,2-didodecanoyl-sn-glycerol 3-phosphate in the cytosol. diacylglycerol kinase (n-C12:0) (EC 2.7.1.107), encoded by UGU_RS14795. MetaNetX MNXR94179.
- 1,2-Diacyl-sn-glycerol (ditetradecanoyl, n-C14:0) + ATP → ADP + H+ + 1,2-ditetradecanoyl-sn-glycerol 3-phosphate in the cytosol. diacylglycerol kinase (n-C14:0) (EC 2.7.1.107), encoded by UGU_RS14795. MetaNetX MNXR94180.
- 1,2-Diacyl-sn-glycerol (ditetradec-7-enoyl, n-C14:1) + ATP → ADP + H+ + 1,2-ditetradec-7-enoyl-sn-glycerol 3-phosphate in the cytosol. diacylglycerol kinase (n-C14:1) (EC 2.7.1.107), encoded by UGU_RS14795. MetaNetX MNXR94181.
- 1,2-Diacyl-sn-glycerol (dihexadecanoyl, n-C16:0) + ATP → ADP + H+ + 1,2-dihexadecanoyl-sn-glycerol 3-phosphate in the cytosol. diacylglycerol kinase (n-C16:0) (EC 2.7.1.107), encoded by UGU_RS14795. MetaNetX MNXR82117.
- 1,2-Diacyl-sn-glycerol (dihexadec-9-enoyl, n-C16:1) + ATP → ADP + H+ + 1,2-dihexadec-9-enoyl-sn-glycerol 3-phosphate in the cytosol. diacylglycerol kinase (n-C16:1) (EC 2.7.1.107), encoded by UGU_RS14795. MetaNetX MNXR94182.
- 1,2-Diacyl-sn-glycerol (dioctadec-11-enoyl, n-C18:1) + ATP → ADP + H+ + 1,2-dioctadec-11-enoyl-sn-glycerol 3-phosphate in the cytosol. diacylglycerol kinase (n-C18:1) (EC 2.7.1.107), encoded by UGU_RS14795. MetaNetX MNXR94184.
- sn-Glycero-3-phosphocholine + H2O → Choline + Glycerol 3-phosphate + H+ in the cytosol. Glycerophosphodiester Phosphodiesterase (Glycerophosphocholine) (EC 3.1.4.2, 3.1.4.46), encoded by (UGU_RS07150 or UGU_RS12275) or (UGU_RS15520 or UGU_RS08050 or UGU_RS11490). Rhea 16064; KEGG R01030; MetaNetX MNXR100410.
- 1,2-Dianteisopentadecanoyl-sn-glycerol + ATP → ADP + H+ + 1,2-dianteisopentadecanoyl-sn-glycerol 3-phosphate (12-methyl-tetradecanoyl, anteiso-C15) in the cytosol. anteisopentadecanoyl-Diacylglycerol kinase (EC 2.7.1.107), encoded by UGU_RS14795. MetaNetX MNXR28714.
- 1,2-Diisohexadecanoyl-sn-glycerol + ATP → ADP + H+ + 1,2-diisohexadecanoyl-sn-glycerol 3-phosphate (14-methyl-pentadecanoyl, iso-C16) in the cytosol. isohexadecanoyl-Diacylglycerol kinase (EC 2.7.1.107), encoded by UGU_RS14795. MetaNetX MNXR28715.
- 1,2-Diisopentadecanoyl-sn-glycerol + ATP → ADP + H+ + 1,2-diisopentadecanoyl-sn-glycerol 3-phosphate (13-methyl-tetradecanoyl, iso-C15) in the cytosol. isopentadecanoyl-Diacylglycerol kinase (EC 2.7.1.107), encoded by UGU_RS14795. MetaNetX MNXR28713.
- 1,2-Diisotetradecanoyl-sn-glycerol + ATP → ADP + H+ + 1,2-diisotetradecanoyl-sn-glycerol 3-phosphate (12-methyl-tridecanoyl, iso-C14) in the cytosol. isotetradecanoyl-Diacylglycerol kinase (EC 2.7.1.107), encoded by UGU_RS14795. MetaNetX MNXR28712.
- 1-Acyl-sn-glycero-3-phosphoethanolamine (n-C12:0) + H2O → laurate + sn-Glycero-3-phosphoethanolamine + H+ in the cytosol. Lysophospholipase L1 (2-acylglycerophosphoethanolamine, n-C12:0) (EC 3.1.1.5), encoded by UGU_RS13175 or UGU_RS15730. MetaNetX MNXR94194.
- sn-Glycero-3-phosphoethanolamine + H2O → Ethanolamine + Glycerol 3-phosphate + H+ in the cytosol. Glycerophosphodiester phosphodiesterase (Glycerophosphoethanolamine) (EC 3.1.4.46), encoded by (UGU_RS07150 or UGU_RS12275) or (UGU_RS11490 or UGU_RS08050 or UGU_RS15520). MetaNetX MNXR2803.
- 1-Acyl-sn-glycero-3-phosphoethanolamine (n-C14:0) + H2O → sn-Glycero-3-phosphoethanolamine + H+ + tetradecanoate (n-C14:0) in the cytosol. Lysophospholipase L1 (2-acylglycerophosphoethanolamine, n-C14:0) (EC 3.1.1.5), encoded by UGU_RS15730 or UGU_RS13175. MetaNetX MNXR3277.
- 1-Acyl-sn-glycero-3-phosphoethanolamine (n-C14:1) + H2O → sn-Glycero-3-phosphoethanolamine + H+ + tetradecenoate (n-C14:1) in the cytosol. Lysophospholipase L1 (2-acylglycerophosphoethanolamine, n-C14:1) (EC 3.1.1.5), encoded by UGU_RS13175 or UGU_RS15730. MetaNetX MNXR94195.
- 1-Acyl-sn-glycero-3-phosphoethanolamine (n-C16:0) + H2O → sn-Glycero-3-phosphoethanolamine + H+ + Hexadecanoate (n-C16:0) in the cytosol. Lysophospholipase L1 (2-acylglycerophosphoethanolamine, n-C16:0) (EC 3.1.1.5), encoded by UGU_RS13175 or UGU_RS15730. MetaNetX MNXR3279.
- 1-Acyl-sn-glycero-3-phosphoethanolamine (n-C16:1) + H2O → sn-Glycero-3-phosphoethanolamine + H+ + Hexadecenoate (n-C16:1) in the cytosol. Lysophospholipase L1 (2-acylglycerophosphoethanolamine, n-C16:1) (EC 3.1.1.5), encoded by UGU_RS13175 or UGU_RS15730. MetaNetX MNXR94196.
- 1-Acyl-sn-glycero-3-phosphoethanolamine (n-C18:0) + H2O → sn-Glycero-3-phosphoethanolamine + H+ + octadecanoate (n-C18:0) in the cytosol. Lysophospholipase L1 (2-acylglycerophosphoethanolamine, n-C18:0) (EC 3.1.1.5), encoded by UGU_RS15730 or UGU_RS13175. MetaNetX MNXR80382.
- 1-Acyl-sn-glycero-3-phosphoethanolamine (n-C18:1) + H2O → sn-Glycero-3-phosphoethanolamine + H+ + octadecenoate (n-C18:1) in the cytosol. Lysophospholipase L1 (2-acylglycerophosphoethanolamine, n-C18:1) (EC 3.1.1.5), encoded by UGU_RS13175 or UGU_RS15730. MetaNetX MNXR80383.
- 1-Acyl-sn-glycero-3-phosphoglycerol (n-C12:0) + H2O → laurate + Glycerophosphoglycerol + H+ in the cytosol. Lysophospholipase L1 (2-acylglycerophosphoglycerol, n-C12:0) (EC 3.1.1.5), encoded by UGU_RS13175 or UGU_RS15730. MetaNetX MNXR94197.
- Glycerophosphoglycerol + H2O → Glycerol 3-phosphate + Glycerol + H+ in the cytosol. Glycerophosphodiester phosphodiesterase (Glycerophosphoglycerol) (EC 3.1.4.46), encoded by (UGU_RS07150 or UGU_RS12275) or (UGU_RS11490 or UGU_RS08050 or UGU_RS15520). MetaNetX MNXR69183.
- 1-Acyl-sn-glycero-3-phosphoglycerol (n-C14:0) + H2O → Glycerophosphoglycerol + H+ + tetradecanoate (n-C14:0) in the cytosol. Lysophospholipase L1 (2-acylglycerophosphoglycerol, n-C14:0) (EC 3.1.1.5), encoded by UGU_RS13175 or UGU_RS15730. MetaNetX MNXR94198.
- 1-Acyl-sn-glycero-3-phosphoglycerol (n-C14:1) + H2O → Glycerophosphoglycerol + H+ + tetradecenoate (n-C14:1) in the cytosol. Lysophospholipase L1 (2-acylglycerophosphoglycerol, n-C14:1) (EC 3.1.1.5), encoded by UGU_RS13175 or UGU_RS15730. MetaNetX MNXR94199.
- 1-Acyl-sn-glycero-3-phosphoglycerol (n-C16:0) + H2O → Glycerophosphoglycerol + H+ + Hexadecanoate (n-C16:0) in the cytosol. Lysophospholipase L1 (2-acylglycerophosphoglycerol, n-C16:0) (EC 3.1.1.5), encoded by UGU_RS13175 or UGU_RS15730. MetaNetX MNXR94200.
- 1-Acyl-sn-glycero-3-phosphoglycerol (n-C16:1) + H2O → Glycerophosphoglycerol + H+ + Hexadecenoate (n-C16:1) in the cytosol. Lysophospholipase L1 (2-acylglycerophosphoglycerol, n-C16:1) (EC 3.1.1.5), encoded by UGU_RS13175 or UGU_RS15730. MetaNetX MNXR94201.
- 1-Acyl-sn-glycero-3-phosphoglycerol (n-C18:0) + H2O → Glycerophosphoglycerol + H+ + octadecanoate (n-C18:0) in the cytosol. Lysophospholipase L1 (2-acylglycerophosphoglycerol, n-C18:0) (EC 3.1.1.5), encoded by UGU_RS15730 or UGU_RS13175. MetaNetX MNXR94202.
- 1-Acyl-sn-glycero-3-phosphoglycerol (n-C18:1) + H2O → Glycerophosphoglycerol + H+ + octadecenoate (n-C18:1) in the cytosol. Lysophospholipase L1 (2-acylglycerophosphoglycerol, n-C18:1) (EC 3.1.1.5), encoded by UGU_RS13175 or UGU_RS15730. MetaNetX MNXR69346.
- 2-dodecanoyl-sn-glycerol 3-phosphate + H2O → laurate + Glycerol 3-phosphate + 2 H+ in the cytosol. Lysophospholipase L2 (2-acylglycerophosphotidate, n-C12:0) (EC 3.1.1.5), encoded by UGU_RS13175 or UGU_RS15730. MetaNetX MNXR69347.
- 2-tetradecanoyl-sn-glycerol 3-phosphate + H2O → Glycerol 3-phosphate + 2 H+ + tetradecanoate (n-C14:0) in the cytosol. Lysophospholipase L2 (2-acylglycerophosphotidate, n-C14:0) (EC 3.1.1.5), encoded by UGU_RS13175 or UGU_RS15730. MetaNetX MNXR69348.
- 2-tetradec-7-enoyl-sn-glycerol 3-phosphate + H2O → Glycerol 3-phosphate + 2 H+ + tetradecenoate (n-C14:1) in the cytosol. Lysophospholipase L2 (2-acylglycerophosphotidate, n-C14:1) (EC 3.1.1.5), encoded by UGU_RS15730 or UGU_RS13175. MetaNetX MNXR69349.
- 2-hexadecanoyl-sn-glycerol 3-phosphate + H2O → Glycerol 3-phosphate + 2 H+ + Hexadecanoate (n-C16:0) in the cytosol. Lysophospholipase L2 (2-acylglycerophosphotidate, n-C16:0) (EC 3.1.1.5), encoded by UGU_RS15730 or UGU_RS13175. MetaNetX MNXR83224.
- 2-hexadec-9-enoyl-sn-glycerol 3-phosphate + H2O → Glycerol 3-phosphate + 2 H+ + Hexadecenoate (n-C16:1) in the cytosol. Lysophospholipase L2 (2-acylglycerophosphotidate, n-C16:1) (EC 3.1.1.5), encoded by UGU_RS13175 or UGU_RS15730. MetaNetX MNXR80385.
- 2-octadecanoyl-sn-glycerol 3-phosphate + H2O → Glycerol 3-phosphate + 2 H+ + octadecanoate (n-C18:0) in the cytosol. Lysophospholipase L2 (2-acylglycerophosphotidate, n-C18:0) (EC 3.1.1.5), encoded by UGU_RS15730 or UGU_RS13175. MetaNetX MNXR83225.
- 2-octadec-11-enoyl-sn-glycerol 3-phosphate + H2O → Glycerol 3-phosphate + 2 H+ + octadecenoate (n-C18:1) in the cytosol. Lysophospholipase L2 (2-acylglycerophosphotidate, n-C18:1) (EC 3.1.1.5), encoded by UGU_RS15730 or UGU_RS13175. MetaNetX MNXR69352.
- 2-Acyl-sn-glycero-3-phosphoethanolamine (n-C12:0) + H2O → laurate + sn-Glycero-3-phosphoethanolamine + H+ in the cytosol. Lysophospholipase L2 (2-acylglycerophosphoethanolamine, n-C12:0) (EC 3.1.1.5), encoded by UGU_RS15730 or UGU_RS13175. MetaNetX MNXR94217.
- 2-Acyl-sn-glycero-3-phosphoethanolamine (n-C14:0) + H2O → sn-Glycero-3-phosphoethanolamine + H+ + tetradecanoate (n-C14:0) in the cytosol. Lysophospholipase L2 (2-acylglycerophosphoethanolamine, n-C14:0) (EC 3.1.1.5), encoded by UGU_RS15730 or UGU_RS13175. MetaNetX MNXR3312.
- 2-Acyl-sn-glycero-3-phosphoethanolamine (n-C14:1) + H2O → sn-Glycero-3-phosphoethanolamine + H+ + tetradecenoate (n-C14:1) in the cytosol. Lysophospholipase L2 (2-acylglycerophosphoethanolamine, n-C14:1) (EC 3.1.1.5), encoded by UGU_RS13175 or UGU_RS15730. MetaNetX MNXR94218.
- 2-Acyl-sn-glycero-3-phosphoethanolamine (n-C16:0) + H2O → sn-Glycero-3-phosphoethanolamine + H+ + Hexadecanoate (n-C16:0) in the cytosol. Lysophospholipase L2 (2-acylglycerophosphoethanolamine, n-C16:0) (EC 3.1.1.5), encoded by UGU_RS15730 or UGU_RS13175. MetaNetX MNXR69370.
- 2-Acyl-sn-glycero-3-phosphoethanolamine (n-C16:1) + H2O → sn-Glycero-3-phosphoethanolamine + H+ + Hexadecenoate (n-C16:1) in the cytosol. Lysophospholipase L2 (2-acylglycerophosphoethanolamine, n-C16:1) (EC 3.1.1.5), encoded by UGU_RS13175 or UGU_RS15730. MetaNetX MNXR94219.
- 2-Acyl-sn-glycero-3-phosphoethanolamine (n-C18:0) + H2O → sn-Glycero-3-phosphoethanolamine + H+ + octadecanoate (n-C18:0) in the cytosol. Lysophospholipase L2 (2-acylglycerophosphoethanolamine, n-C18:0) (EC 3.1.1.5), encoded by UGU_RS15730 or UGU_RS13175. MetaNetX MNXR69371.
- 2-Acyl-sn-glycero-3-phosphoethanolamine (n-C18:1) + H2O → sn-Glycero-3-phosphoethanolamine + H+ + octadecenoate (n-C18:1) in the cytosol. Lysophospholipase L2 (2-acylglycerophosphoethanolamine, n-C18:1) (EC 3.1.1.5), encoded by UGU_RS15730 or UGU_RS13175. MetaNetX MNXR94220.
- 2-Acyl-sn-glycero-3-phosphoglycerol (n-C12:0) + H2O → laurate + Glycerophosphoglycerol + H+ in the cytosol. Lysophospholipase L2 (2-acylglycerophosphoglycerol, n-C12:0) (EC 3.1.1.5), encoded by UGU_RS15730 or UGU_RS13175. MetaNetX MNXR94221.
- 2-Acyl-sn-glycero-3-phosphoglycerol (n-C14:0) + H2O → Glycerophosphoglycerol + H+ + tetradecanoate (n-C14:0) in the cytosol. Lysophospholipase L2 (2-acylglycerophosphoglycerol, n-C14:0) (EC 3.1.1.5), encoded by UGU_RS15730 or UGU_RS13175. MetaNetX MNXR94222.
- 2-Acyl-sn-glycero-3-phosphoglycerol (n-C14:1) + H2O → Glycerophosphoglycerol + H+ + tetradecenoate (n-C14:1) in the cytosol. Lysophospholipase L2 (2-acylglycerophosphoglycerol, n-C14:1) (EC 3.1.1.5), encoded by UGU_RS15730 or UGU_RS13175. MetaNetX MNXR94223.
- 2-Acyl-sn-glycero-3-phosphoglycerol (n-C16:0) + H2O → Glycerophosphoglycerol + H+ + Hexadecanoate (n-C16:0) in the cytosol. Lysophospholipase L2 (2-acylglycerophosphoglycerol, n-C16:0) (EC 3.1.1.5), encoded by UGU_RS15730 or UGU_RS13175. MetaNetX MNXR94224.
- 2-Acyl-sn-glycero-3-phosphoglycerol (n-C16:1) + H2O → Glycerophosphoglycerol + H+ + Hexadecenoate (n-C16:1) in the cytosol. Lysophospholipase L2 (2-acylglycerophosphoglycerol, n-C16:1) (EC 3.1.1.5), encoded by UGU_RS15730 or UGU_RS13175. MetaNetX MNXR94225.
- 2-Acyl-sn-glycero-3-phosphoglycerol (n-C18:0) + H2O → Glycerophosphoglycerol + H+ + octadecanoate (n-C18:0) in the cytosol. Lysophospholipase L2 (2-acylglycerophosphoglycerol, n-C18:0) (EC 3.1.1.5), encoded by UGU_RS13175 or UGU_RS15730. MetaNetX MNXR94226.
- 2-Acyl-sn-glycero-3-phosphoglycerol (n-C18:1) + H2O → Glycerophosphoglycerol + H+ + octadecenoate (n-C18:1) in the cytosol. Lysophospholipase L2 (2-acylglycerophosphoglycerol, n-C18:1) (EC 3.1.1.5), encoded by UGU_RS13175 or UGU_RS15730. MetaNetX MNXR94227.